One subsystem of Path2Models BMID000000142245, a genome-scale metabolic model of Chlamydia trachomatis IU824: 17 reactions and 19 genes.
The model assigns no subsystems; reactions are grouped by the KEGG pathway of their KEGG reaction, so a group may be only a fragment of its pathway. Arrows are two-way because the pipeline did not curate directions.

- 3-phosphonato-D-glyceroyl phosphate(4-) + ADP <=> 3-phospho-D-glycerate + ATP in the intracellular. ATP:3-phospho-D-glycerate 1-phosphotransferase (EC 2.7.2.3), encoded by BN197_7031 or MetaCyc_GJU4_733_MONOMER.
- H(+) + 3-phosphonato-D-glyceroyl phosphate(4-) + NADPH <=> NADP(+) + D-glyceraldehyde 3-phosphate + phosphate in the intracellular. D-glyceraldehyde-3-phosphate:NADP+ oxidoreductase (phosphorylating) (EC 1.2.1.13, 1.2.1.59), encoded by BN197_5131 or MetaCyc_GJU4_536_MONOMER.
- H(+) + NADH(2-) + 3-phosphonato-D-glyceroyl phosphate(4-) <=> D-glyceraldehyde 3-phosphate + NAD(+) + phosphate in the intracellular. D-glyceraldehyde-3-phosphate:NAD+ oxidoreductase (phosphorylating) (EC 1.2.1.12, 1.2.1.13, 1.2.1.59), encoded by BN197_5131.
- glycerone phosphate <=> D-glyceraldehyde 3-phosphate in the intracellular. D-glyceraldehyde-3-phosphate aldose-ketose-isomerase (EC 5.3.1.1), encoded by BN197_3291 or MetaCyc_GJU4_346_MONOMER.
- sedoheptulose 7-phosphate(2-) + D-glyceraldehyde 3-phosphate <=> D-xylulose 5-phosphate(2-) + D-ribose 5-phosphate in the intracellular. Sedoheptulose-7-phosphate:D-glyceraldehyde-3-phosphate glycolaldehyde transferase (EC 2.2.1.1), encoded by BN197_7601 or MetaCyc_GJU4_798_MONOMER.
- D-ribulose 5-phosphate(2-) <=> D-ribose 5-phosphate in the intracellular. D-ribose-5-phosphate aldose-ketose-isomerase (EC 5.3.1.20, 5.3.1.6), encoded by BN197_2121 or MetaCyc_GJU4_224_MONOMER.
- D-xylulose 5-phosphate(2-) <=> D-ribulose 5-phosphate(2-) in the intracellular. D-Ribulose-5-phosphate 3-epimerase (EC 5.1.3.1), encoded by BN197_1221 or MetaCyc_GJU4_125_MONOMER.
- D-xylulose 5-phosphate(2-) + D-erythrose 4-phosphate(2-) <=> D-glyceraldehyde 3-phosphate + beta-D-fructofuranose 6-phosphate(2-) in the intracellular. D-Fructose 6-phosphate:D-glyceraldehyde-3-phosphate glycolaldehyde transferase (EC 2.2.1.1), encoded by BN197_7601 or MetaCyc_GJU4_798_MONOMER.
- D-fructofuranose 1,6-bisphosphate(4-) <=> D-glyceraldehyde 3-phosphate + glycerone phosphate in the intracellular. D-fructose-1,6-bisphosphate D-glyceraldehyde-3-phosphate-lyase (glycerone-phosphate-forming) (EC 4.1.2.13), encoded by MetaCyc_GJU4_226_MONOMER.
- H2O + D-fructofuranose 1,6-bisphosphate(4-) <=> beta-D-fructofuranose 6-phosphate(2-) + phosphate in the intracellular. D-Fructose-1,6-bisphosphate 1-phosphohydrolase (EC 3.1.3.11), encoded by BN197_2041.
- H(+) + NADH(2-) + oxaloacetate <=> NAD(+) + (S)-malate in the intracellular. (S)-malate:NAD+ oxidoreductase (EC 1.1.1.299, 1.1.1.37, 1.1.1.38), encoded by BN197_3791.
- H(+) + oxaloacetate + NADPH <=> NADP(+) + (S)-malate in the intracellular. (S)-malate:NADP+ oxidoreductase (EC 1.1.1.299, 1.1.1.82), encoded by BN197_3791 or MetaCyc_GJU4_397_MONOMER.
- NAD(+) + (S)-malate <=> NADH(2-) + CO(2) + pyruvate in the intracellular. (S)-malate:NAD+ oxidoreductase (decarboxylating) (EC 1.1.1.38, 1.1.1.39, 1.1.1.40, 4.1.1.3), encoded by MetaCyc_GJU4_397_MONOMER.
- CO(2) + ADP + phosphoenolpyruvate <=> ATP + oxaloacetate in the intracellular. ATP:oxaloacetate carboxy-lyase (transphosphorylating;phosphoenolpyruvate-forming) (EC 4.1.1.49), encoded by BN197_7201 or MetaCyc_GJU4_751_MONOMER.
- H(+) + oxaloacetate + phosphate <=> CO(2) + H2O + phosphoenolpyruvate in the intracellular. phosphate:oxaloacetate carboxy-lyase (adding phosphate;phosphoenolpyruvate-forming) (EC 4.1.1.31), encoded by BN197_7201.
- CO(2) + pyruvate + NADPH <=> NADP(+) + (S)-malate in the intracellular. (S)-Malate:NADP+ oxidoreductase(oxaloacetate-decarboxylating) (EC 1.1.1.38, 1.1.1.39, 1.1.1.40, 4.1.1.3), encoded by MetaCyc_GJU4_397_MONOMER.
- oxaloacetate + L-glutamate <=> 2-oxoglutarate + L-aspartate(1-) in the intracellular. L-Aspartate:2-oxoglutarate aminotransferase (EC 2.6.1.1), encoded by MetaCyc_GJU4_672_MONOMER.

Genes: BN197_5131, BN197_3291, MetaCyc_GJU4_346_MONOMER, BN197_7031, MetaCyc_GJU4_733_MONOMER, BN197_3791, BN197_7601, MetaCyc_GJU4_798_MONOMER, BN197_2121, MetaCyc_GJU4_224_MONOMER, BN197_1221, MetaCyc_GJU4_125_MONOMER, MetaCyc_GJU4_536_MONOMER, BN197_7201, MetaCyc_GJU4_751_MONOMER, BN197_2041, MetaCyc_GJU4_397_MONOMER, MetaCyc_GJU4_226_MONOMER, MetaCyc_GJU4_672_MONOMER

Subsystem: Carbon fixation in photosynthetic organisms